Path2Models BMID000000140547: Selenocompound metabolism
Organism: Prosthecochloris aestuarii (strain DSM 271 / SK 413)
6 reactions and 15 genes.
The model assigns no subsystems; reactions are grouped by the KEGG pathway of their KEGG reaction, so a group may be only a fragment of its pathway. Arrows are two-way because the pipeline did not curate directions.

1. Hydrogen selenide:NADP+ oxidoreductase (MNXR15372_i), EC 1.8.1.2, 1.8.1.9
   2 H(+) + 3 H2O + 3 NADP(+) + hydrogen selenide ⇌ 5 H(+) + selenous acid + 3 NADPH  (intracellular)
   Genes: Paes_0923 or Paes_1531 or Paes_1610

2. R09367 (MNXR61124_i)
   H(+) + selenous acid + 4 glutathione ⇌ glutathione disulfide(2-) + 3 H2O + selenodiglutathione(2-)  (intracellular)

3. ATP:selenate adenylyltransferase (MNXR55908_i), EC 2.7.7.4
   2 H(+) + selenic acid + ATP ⇌ 2 H(+) + diphosphate(3-) + adenosine 5'-phosphoselenate  (intracellular)
   Genes: Paes_1751 or Paes_1752 or Paes_1756 or Paes_1757 or MetaCyc_GHUT_1797_MONOMER or MetaCyc_GHUT_1802_MONOMER or MetaCyc_GHUT_1798_MONOMER or MetaCyc_GHUT_1803_MONOMER

4. Selenomethionine:tRNAMet ligase (AMP-forming) (MNXR59708_i), EC 6.1.1.10
   diphosphate(3-) + AMP + Sem-tRNA(Met) ⇌ L-selenomethionine + ATP + tRNA(Met)  (intracellular)
   Genes: Paes_1367

5. 5-methyltetrahydropteroyltri-L-glutamate:L-selenohomocysteine Se-methyltransferase (MNXR61122_i), EC 2.1.1.13, 2.1.1.14
   5 H(+) + L-selenomethionine + tetrahydropteroyltri-L-glutamate(4-) ⇌ 5 H(+) + selenohomocysteine + 5-methyltetrahydropteroyltri-L-glutamate(4-)  (intracellular)
   Genes: Paes_1272 or Paes_1894 or MetaCyc_GHUT_1308_MONOMER

6. methaneselenol:NADP+ oxidoreductase (MNXR61128_i), EC 1.8.1.9
   2 H2O + 2 NADP(+) + methylselenol ⇌ 2 H(+) + Methylselenic acid + 2 NADPH  (intracellular)
   Genes: Paes_0923 or Paes_1531 or Paes_1610

Genes: Paes_0923, Paes_1531, Paes_1610, Paes_1367, Paes_1751, Paes_1752, Paes_1756, Paes_1757, MetaCyc_GHUT_1797_MONOMER, MetaCyc_GHUT_1802_MONOMER, MetaCyc_GHUT_1798_MONOMER, MetaCyc_GHUT_1803_MONOMER, Paes_1272, Paes_1894, MetaCyc_GHUT_1308_MONOMER